A KEGG organism pathway
Organism: Lacinutrix sp. WUR7 (Prokaryotes > Bacteria > Bacteroidota > Lacinutrix)
Derived from the reference map by orthology, which does not show that the pathway is active here.
Only part of this genome's gene assignments is listed here.

## Interactions and regulation (reference wiring, genes placed by orthology)
* lpxA activates KDO2-lipid A.

## Genes
* lpxA (FG167_13400): UDP-N-acetylglucosamine acyltransferase [K00677; EC 2.3.1.129]
* FG167_15690: efflux RND transporter periplasmic adaptor subunit [K03585]
* FG167_00475: peptidylprolyl isomerase [K03767; EC 5.2.1.8]

Name of this pathway: Cationic antimicrobial peptide (CAMP) resistance - Lacinutrix sp. WUR7
KEGG pathway lacw01503
Class: Human Diseases > Drug resistance: antimicrobial

Cationic antimicrobial peptides (CAMPs) play an important role in host defense against microbial infection and are key components of the innate immune response. These are found among all classes of life ranging from prokaryotes to humans. In addition to the natural peptides, thousands of synthetic variants have been produced. CAMPs weaken the integrity of the bacterial inner and outer membranes and subsequently kill bacterial cells. On the other hand, bacteria have developed a number of mechanisms against CAMPs. These resistance mechanisms include decreased affinity to CAMPs by substitution of anionic cell surface constituents with cationic molecules; biosynthesis and crosslinking of cell envelope components; external trapping mechanisms that bind or neutralize the CAMPs by direct secretion of proteins, or the release of CAMPs binding molecules from the host cell surface; membrane efflux pumps; and production of peptidases.
